allOutput (diCenzo-GC/S_meliloti_pSymA_swapping): Aminoacyl-tRNA biosynthesis
Organism: an organism or community that the file does not name
21 reactions and 22 genes.
The model file names no subsystems; reactions are grouped by the subsystem or pathway that their identifiers have in BiGG, VMH, KEGG or MetaCyc, so a group may be only a fragment of its pathway.

- H+ + ATP + L-Alanine + tRNA(Ala) => PPi + AMP + L-Alanyl-tRNA in the cytosol. L-Alanyl-tRNA(Ala) synthetase (EC 6.1.1.7), encoded by smc00475.
- H+ + ATP + L-Arginine + tRNA(Arg) => PPi + AMP + L-Arginyl-tRNA in the cytosol. L-Arginyl-tRNA(Arg) synthetase (EC 6.1.1.19), encoded by smc02073.
- H+ + ATP + L-Aspartate + tRNA(Asp) => PPi + AMP + Asp-tRNA(Asn) in the cytosol. L-Aspartyl-tRNA(Asn) synthetase (EC 6.1.1.23), encoded by unknown gene.
- ATP + H2O + L-Asparagine + Asp-tRNA(Asn) => H+ + ADP + Phosphate + L-Glutamate + Asn-tRNA(Asn) in the cytosol. L-Aspartyl-tRNA(Asn) amidotransferase (EC 6.3.5.6), encoded by smc01350 and smc01352 and smc01353.
- H+ + ATP + L-Glutamate + tRNA(Gln) => PPi + AMP + Glu-tRNA(Gln) in the cytosol. L-Glutamyl-tRNA(Gln) synthetase (EC 6.1.1.24), encoded by unknown gene.
- ATP + H2O + L-Glutamine + Glu-tRNA(Gln) => H+ + ADP + Phosphate + L-Glutamate + Gln-tRNA(Gln) in the cytosol. L-Glutamyl-tRNA(Gln) amidotransferase (EC 6.3.5.7), encoded by smc01350 and smc01352 and smc01353.
- H+ + ATP + L-Aspartate + tRNA(Asp) => PPi + AMP + L-Aspartyl-tRNA(Asp) in the cytosol. L-Aspartyl-tRNA(Asp) synthetase (EC 6.1.1.12, 6.1.1.23), encoded by smc01756.
- H+ + ATP + L-Cysteine + tRNA(Cys) => PPi + AMP + L-Cysteinyl-tRNA(Cys) in the cytosol. L-Cysteinyl-tRNA(Cys) synthetase (EC 6.1.1.16), encoded by smc02551.
- Glycine + H+ + ATP + tRNA(Gly) => PPi + AMP + Glycyl-tRNA(Gly) in the cytosol. L-Glycyl-tRNA(Gly) synthetase (EC 6.1.1.14), encoded by smc00851 and smc00855.
- H+ + ATP + L-Isoleucine + tRNA(Ile) => PPi + AMP + L-Isoleucyl-tRNA(Ile) in the cytosol. L-Isoleucyl:tRNA(Ile) synthetase (EC 6.1.1.5), encoded by smc00908.
- H+ + ATP + L-Leucine + tRNA(Leu) => PPi + AMP + L-Leucyl-tRNA in the cytosol. L-Leucyl-tRNA(Leu) synthetase (EC 6.1.1.4), encoded by smc02804.
- H+ + ATP + L-Lysine + tRNA(Lys) => PPi + AMP + L-Lysyl-tRNA in the cytosol. L-Lysyl-tRNA(Lys) synthetase (EC 6.1.1.6), encoded by smc03173.
- H+ + ATP + L-Methionine + tRNA(Met) => PPi + AMP + L-Methionyl-tRNA in the cytosol. L-Methionyl-tRNA(Met) synthetase (EC 6.1.1.10), encoded by smc01192.
- H+ + ATP + L-Phenylalanine + tRNA(Phe) => PPi + AMP + L-Phenylalanyl-tRNA(Phe) in the cytosol. L-Phenylalanyl-tRNA(Phe) synthetase (EC 6.1.1.20), encoded by smc00365 and smc00366.
- H+ + ATP + L-Proline + tRNA(Pro) => PPi + AMP + L-Prolyl-tRNA(Pro) in the cytosol. L-Prolyl-tRNA(Pro) synthetase (EC 6.1.1.15), encoded by smc01934.
- H+ + ATP + L-Serine + tRNA(Ser) => PPi + AMP + L-Seryl-tRNA(Ser) in the cytosol. L-Seryl-tRNA(Ser) synthetase (EC 6.1.1.11), encoded by smc02064.
- L-Threonine + H+ + ATP + tRNA(Thr) => PPi + AMP + L-Threonyl-tRNA(Thr) in the cytosol. L-Threonyl-tRNA(Thr) synthetase (EC 6.1.1.3), encoded by smc01010.
- H+ + ATP + L-Tryptophan + tRNA(Trp) => PPi + AMP + L-Tryptophanyl-tRNA(Trp) in the cytosol. L-Tryptophanyl-tRNA(Trp) synthetase (EC 6.1.1.2), encoded by smc01121.
- H+ + ATP + L-Tyrosine + tRNA(Tyr) => PPi + AMP + L-Tyrosyl-tRNA(Tyr) in the cytosol. L-Tyrosyl-tRNA(Tyr) synthetase (EC 6.1.1.1), encoded by smc00526.
- H+ + ATP + L-Valine + tRNA(Val) => PPi + AMP + L-Valyl-tRNA(Val) in the cytosol. L-Valyl-tRNA(Val) synthetase (EC 6.1.1.9), encoded by smc02080.
- H+ + ATP + L-Histidine + tRNA(His) => PPi + AMP + L-Histidyl-tRNA(His) in the cytosol. L-Histidyl-tRNA(His) synthetase (EC 6.1.1.21), encoded by smc00919.